98671.20 (emmamglass/ProbioticsAndWomensHealth): Ascorbate and aldarate metabolism
Organism: Pseudoglutamicibacter albus
3 reactions and 4 genes.
The model file names no subsystems; reactions are grouped by the subsystem or pathway that their identifiers have in BiGG, VMH, KEGG or MetaCyc, so a group may be only a fragment of its pathway.
Gene identifiers with a prefix, such as riv:Riv7116_6302, appear to be sequence matches in KEGG and can belong to other species.

1. L-Gulono-1,4-Lactone:Oxygen 2-Oxidoreductase, EC 1.1.3.8
   L-Gulonolactone + O2 -> L-xylo-Hexulonolactone + H2O2  (cytosol)
   Genes: riv:Riv7116_6302

2. rxn00449, EC 1.1.3.8
   L-Ascorbate + H+ <-> L-xylo-Hexulonolactone  (cytosol)
   Genes: riv:Riv7116_6302

3. D-Glucuronolactone:NAD+ oxidoreductase, EC 1.2.1.3
   Glucurone + 2 H2O + NAD <-> D-Glucarate + NADH + 3 H+  (cytosol)
   Genes: cgt:cgR_2330 or bme:BMEII0141 or nae:BHE16_07920

Genes: riv:Riv7116_6302, cgt:cgR_2330, bme:BMEII0141, nae:BHE16_07920